Metabolic pathways - Hydrogenobacter thermophilus (part 3 of 5)
KEGG pathway hth01100
Organism: Hydrogenobacter thermophilus (Prokaryotes > Bacteria > Aquificota > Hydrogenobacter)
Genes are placed on KEGG's reference pathway by orthology. The organism may not use every step.

Riboflavin biosynthesis, plants and bacteria, GTP => riboflavin/FMN/FAD (module M00125, partly present)
6. 5-Amino-6-(1-D-ribitylamino)uracil + L-3,4-Dihydroxybutan-2-one 4-phosphate <=> 6,7-Dimethyl-8-(D-ribityl)lumazine. 5-Amino-6-(1-D-ribitylamino)uracil + L-3,4-Dihydroxybutan-2-one 4-phosphate <=> 6,7-Dimethyl-8-(D-ribityl)lumazine + 2 H2O + Orthophosphate (R04457, EC 2.5.1.78). Catalysed by 6,7-dimethyl-8-ribityllumazine synthase: ribH (HTH_0648).
7. 6,7-Dimethyl-8-(D-ribityl)lumazine <=> Riboflavin. 2 6,7-Dimethyl-8-(D-ribityl)lumazine <=> Riboflavin + 5-Amino-6-(1-D-ribitylamino)uracil (R00066, EC 2.5.1.9). Catalysed by riboflavin synthase: ribC (HTH_0369).
8. Riboflavin <=> FMN. ATP + Riboflavin <=> ADP + FMN (R00549, EC 2.7.1.26). Catalysed by riboflavin kinase / FMN adenylyltransferase: ribF (HTH_0344).
9. FMN <=> FAD. ATP + FMN <=> Diphosphate + FAD (R00161, EC 2.7.7.2). Catalysed by riboflavin kinase / FMN adenylyltransferase: ribF.

Methionine salvage pathway (module M00034, partly present)
1. L-Methionine <=> S-Adenosyl-L-methionine. Orthophosphate + Diphosphate + S-Adenosyl-L-methionine <=> ATP + L-Methionine + H2O (R00177, EC 2.5.1.6). Catalysed by S-adenosylmethionine synthetase: metK2 (HTH_0608), metK1 (HTH_1593).
2. S-Adenosyl-L-methionine <=> S-Adenosylmethioninamine. S-Adenosyl-L-methionine + H+ <=> S-Adenosylmethioninamine + CO2 (R00178, EC 4.1.1.50). Catalysed by S-adenosylmethionine decarboxylase: HTH_0682.
3. S-Adenosylmethioninamine <=> 5'-Methylthioadenosine. S-Adenosylmethioninamine + Putrescine <=> 5'-Methylthioadenosine + Spermidine (R01920, EC 2.5.1.16). Catalysed by spermidine synthase: speE (HTH_0746).
4. 5'-Methylthioadenosine <=> 5-Methylthio-D-ribose. Reaction R01401. No gene is listed for this step.
5. 5-Methylthio-D-ribose <=> S-Methyl-5-thio-D-ribose 1-phosphate. Reaction R04143. No gene is listed for this step.
Alternative to steps 4-5: 5'-Methylthioadenosine <=> S-Methyl-5-thio-D-ribose 1-phosphate. 5'-Methylthioadenosine + Orthophosphate <=> Adenine + S-Methyl-5-thio-D-ribose 1-phosphate (R01402, EC 2.4.2.28). Catalysed by purine-nucleoside/S-methyl-5'-thioadenosine phosphorylase / adenosine deaminase: HTH_1582.
6. S-Methyl-5-thio-D-ribose 1-phosphate <=> S-Methyl-5-thio-D-ribulose 1-phosphate (R04420, EC 5.3.1.23). Catalysed by methylthioribose-1-phosphate isomerase: eif (HTH_0750).
7. S-Methyl-5-thio-D-ribulose 1-phosphate <=> 2,3-Diketo-5-methylthiopentyl-1-phosphate. S-Methyl-5-thio-D-ribulose 1-phosphate <=> 2,3-Diketo-5-methylthiopentyl-1-phosphate + H2O (R07392, EC 4.2.1.109). Catalysed by methylthioribulose-1-phosphate dehydratase: HTH_1080.
8. 2,3-Diketo-5-methylthiopentyl-1-phosphate <=> 2-Hydroxy-3-keto-5-methylthiopentenyl-1-phosphate. Reaction R07393. No gene is listed for this step.
9. 2-Hydroxy-3-keto-5-methylthiopentenyl-1-phosphate <=> 1,2-Dihydroxy-5-(methylthio)pent-1-en-3-one. Reaction R07394. No gene is listed for this step.
Alternative to steps 8-9: 2,3-Diketo-5-methylthiopentyl-1-phosphate <=> 1,2-Dihydroxy-5-(methylthio)pent-1-en-3-one. 2,3-Diketo-5-methylthiopentyl-1-phosphate + H2O <=> 1,2-Dihydroxy-5-(methylthio)pent-1-en-3-one + Orthophosphate (R07395, EC 3.1.3.77). Catalysed by enolase-phosphatase E1: HTH_1579.
10. 1,2-Dihydroxy-5-(methylthio)pent-1-en-3-one <=> 4-Methylthio-2-oxobutanoic acid. 1,2-Dihydroxy-5-(methylthio)pent-1-en-3-one + Oxygen <=> 4-Methylthio-2-oxobutanoic acid + Formate (R07364, EC 1.13.11.54). Catalysed by 1,2-dihydroxy-3-keto-5-methylthiopentene dioxygenase: HTH_1580.
11. 4-Methylthio-2-oxobutanoic acid => L-Methionine. Reaction R07396 or R12507. No gene is listed for this step.

KDO2-lipid A biosynthesis, Raetz pathway, LpxL-LpxM type (module M00060, partly present)
1. UDP-N-acetyl-alpha-D-glucosamine <=> UDP-3-O-(3-hydroxytetradecanoyl)-N-acetylglucosamine. (3R)-3-Hydroxytetradecanoyl-[acyl-carrier protein] + UDP-N-acetyl-alpha-D-glucosamine <=> Acyl-carrier protein + UDP-3-O-(3-hydroxytetradecanoyl)-N-acetylglucosamine (R04567, EC 2.3.1.129). Catalysed by UDP-N-acetylglucosamine acyltransferase: lpxA (HTH_1910).
2. UDP-3-O-(3-hydroxytetradecanoyl)-N-acetylglucosamine <=> UDP-3-O-(3-hydroxytetradecanoyl)-D-glucosamine. UDP-3-O-(3-hydroxytetradecanoyl)-N-acetylglucosamine + H2O <=> UDP-3-O-(3-hydroxytetradecanoyl)-D-glucosamine + Acetate (R04587, EC 3.5.1.108). Catalysed by UDP-3-O-[3-hydroxymyristoyl] N-acetylglucosamine deacetylase: HTH_1843.
3. UDP-3-O-(3-hydroxytetradecanoyl)-D-glucosamine <=> UDP-2,3-bis(3-hydroxytetradecanoyl)glucosamine. UDP-3-O-(3-hydroxytetradecanoyl)-D-glucosamine + (3R)-3-Hydroxytetradecanoyl-[acyl-carrier protein] <=> UDP-2,3-bis(3-hydroxytetradecanoyl)glucosamine + Acyl-carrier protein (R04550, EC 2.3.1.191). Catalysed by UDP-3-O-[3-hydroxymyristoyl] glucosamine N-acyltransferase: lpxD (HTH_0766).
4. UDP-2,3-bis(3-hydroxytetradecanoyl)glucosamine <=> Lipid X. UDP-2,3-bis(3-hydroxytetradecanoyl)glucosamine + H2O <=> UMP + Lipid X (R04549, EC 3.6.1.54). Catalysed by UDP-2,3-diacylglucosamine hydrolase: HTH_1086.
5. UDP-2,3-bis(3-hydroxytetradecanoyl)glucosamine + Lipid X <=> Lipid A disaccharide. UDP-2,3-bis(3-hydroxytetradecanoyl)glucosamine + Lipid X <=> UDP + Lipid A disaccharide (R04606, EC 2.4.1.182). Catalysed by lipid-A-disaccharide synthase: lpxB (HTH_0705).
6. Lipid A disaccharide <=> 2,3,2'3'-Tetrakis(3-hydroxytetradecanoyl)-D-glucosaminyl-1,6-beta-D-glucosamine 1,4'-bisphosphate. ATP + Lipid A disaccharide <=> ADP + 2,3,2'3'-Tetrakis(3-hydroxytetradecanoyl)-D-glucosaminyl-1,6-beta-D-glucosamine 1,4'-bisphosphate (R04657, EC 2.7.1.130). Catalysed by tetraacyldisaccharide 4'-kinase: lpxK (HTH_1465).
7. 2,3,2'3'-Tetrakis(3-hydroxytetradecanoyl)-D-glucosaminyl-1,6-beta-D-glucosamine 1,4'-bisphosphate <=> 3-Deoxy-D-manno-octulosonyl-lipid IV(A). 2,3,2'3'-Tetrakis(3-hydroxytetradecanoyl)-D-glucosaminyl-1,6-beta-D-glucosamine 1,4'-bisphosphate + CMP-3-deoxy-D-manno-octulosonate <=> 3-Deoxy-D-manno-octulosonyl-lipid IV(A) + CMP (R04658, EC 2.4.99.12). Catalysed by 3-deoxy-D-manno-octulosonic-acid transferase: kdtA (HTH_0676).
8. 3-Deoxy-D-manno-octulosonyl-lipid IV(A) <=> KDO2-lipid IVA. 3-Deoxy-D-manno-octulosonyl-lipid IV(A) + CMP-3-deoxy-D-manno-octulosonate <=> KDO2-lipid IVA + CMP (R05074, EC 2.4.99.13). Catalysed by 3-deoxy-D-manno-octulosonic-acid transferase: kdtA.
9. KDO2-lipid IVA <=> Lauroyl-KDO2-lipid IV(A). Reaction R05146. No gene is listed for this step.
10. Lauroyl-KDO2-lipid IV(A) <=> KDO2-lipid A. Reaction R05075. No gene is listed for this step.

C5 isoprenoid biosynthesis, non-mevalonate pathway (module M00096, partly present)
1. D-Glyceraldehyde 3-phosphate + Pyruvate <=> 1-Deoxy-D-xylulose 5-phosphate. Pyruvate + D-Glyceraldehyde 3-phosphate <=> 1-Deoxy-D-xylulose 5-phosphate + CO2 (R05636, EC 2.2.1.7). Catalysed by 1-deoxy-D-xylulose-5-phosphate synthase: dxs (HTH_1356).
2. 1-Deoxy-D-xylulose 5-phosphate <=> 2-C-Methyl-D-erythritol 4-phosphate. 2-C-Methyl-D-erythritol 4-phosphate + NADP+ <=> 1-Deoxy-D-xylulose 5-phosphate + NADPH + H+ (R05688, EC 1.1.1.267). Catalysed by 1-deoxy-D-xylulose-5-phosphate reductoisomerase: dxr (HTH_1611).
3. 2-C-Methyl-D-erythritol 4-phosphate <=> 4-(Cytidine 5'-diphospho)-2-C-methyl-D-erythritol. 2-C-Methyl-D-erythritol 4-phosphate + CTP <=> 4-(Cytidine 5'-diphospho)-2-C-methyl-D-erythritol + Diphosphate (R05633, EC 2.7.7.60). Catalysed by 2-C-methyl-D-erythritol 4-phosphate cytidylyltransferase: ispD (HTH_0205).
4. 4-(Cytidine 5'-diphospho)-2-C-methyl-D-erythritol <=> 2-Phospho-4-(cytidine 5'-diphospho)-2-C-methyl-D-erythritol. 4-(Cytidine 5'-diphospho)-2-C-methyl-D-erythritol + ATP <=> 2-Phospho-4-(cytidine 5'-diphospho)-2-C-methyl-D-erythritol + ADP (R05634, EC 2.7.1.148). Catalysed by 4-diphosphocytidyl-2-C-methyl-D-erythritol kinase: ispE (HTH_0113).
5. 2-Phospho-4-(cytidine 5'-diphospho)-2-C-methyl-D-erythritol <=> 2-C-Methyl-D-erythritol 2,4-cyclodiphosphate. 2-Phospho-4-(cytidine 5'-diphospho)-2-C-methyl-D-erythritol <=> 2-C-Methyl-D-erythritol 2,4-cyclodiphosphate + CMP (R05637, EC 4.6.1.12). Catalysed by 2-C-methyl-D-erythritol 2,4-cyclodiphosphate synthase: HTH_1752.
6. 2-C-Methyl-D-erythritol 2,4-cyclodiphosphate <=> 1-Hydroxy-2-methyl-2-butenyl 4-diphosphate. 2-C-Methyl-D-erythritol 2,4-cyclodiphosphate + 2 Reduced ferredoxin <=> 1-Hydroxy-2-methyl-2-butenyl 4-diphosphate + H2O + 2 Oxidized ferredoxin (R08689, EC 1.17.7.1). Catalysed by (E)-4-hydroxy-3-methylbut-2-enyl-diphosphate synthase: gcpE (HTH_0068). Alternatively: 1-Hydroxy-2-methyl-2-butenyl 4-diphosphate + H2O + Oxidized flavodoxin <=> 2-C-Methyl-D-erythritol 2,4-cyclodiphosphate + Reduced flavodoxin (R10859, EC 1.17.7.3). Catalysed by (E)-4-hydroxy-3-methylbut-2-enyl-diphosphate synthase: gcpE.
7. 1-Hydroxy-2-methyl-2-butenyl 4-diphosphate <=> Isopentenyl diphosphate. 1-Hydroxy-2-methyl-2-butenyl 4-diphosphate + 2 Reduced ferredoxin + 2 H+ <=> Isopentenyl diphosphate + 2 Oxidized ferredoxin + H2O (R05884, EC 1.17.7.4). Catalysed by 4-hydroxy-3-methylbut-2-en-1-yl diphosphate reductase: lytB (HTH_1237).
8. Isopentenyl diphosphate <=> Dimethylallyl diphosphate. Reaction R01123. No gene is listed for this step.

Heme biosynthesis, bacteria, glutamyl-tRNA => coproporphyrin III => heme (module M00926, partly present)
1. L-Glutamyl-tRNA(Glu) <=> (S)-4-Amino-5-oxopentanoate. Reaction R04109 (hemA), as in step 2 of module M00121.
2. (S)-4-Amino-5-oxopentanoate <=> 5-Aminolevulinate. Reaction R02272 (HTH_0999, HTH_1346), as in step 3 of module M00121.
3. 5-Aminolevulinate <=> Porphobilinogen. Reaction R00036 (hemB), as in step 4 of module M00121.
4. Porphobilinogen <=> Hydroxymethylbilane. Reaction R00084 (hemC), as in step 5 of module M00121.
5. Hydroxymethylbilane <=> Uroporphyrinogen III. Reaction R03165 (hemD2, hemD1), as in step 6 of module M00121.
6. Uroporphyrinogen III <=> Coproporphyrinogen III. Reaction R03197 (hemE), as in step 7 of module M00121.
7. Coproporphyrinogen III <=> Coproporphyrin III. Coproporphyrinogen III + 3 Oxygen <=> Coproporphyrin III + 3 Hydrogen peroxide (R04178, EC 1.3.3.15). Catalysed by protoporphyrinogen/coproporphyrinogen III oxidase: hemG.
8. Coproporphyrin III <=> Fe-coproporphyrin III. Fe-coproporphyrin III + 2 H+ <=> Coproporphyrin III + Fe2+ (R11329, EC 4.99.1.9). Catalysed by protoporphyrin/coproporphyrin ferrochelatase: hemH.
9. Fe-coproporphyrin III <=> Heme. Reaction R11522. No gene is listed for this step.

Gluconeogenesis, oxaloacetate => fructose-6P (module M00003, partly present)
1. Oxaloacetate <=> Phosphoenolpyruvate. Reaction R00431 or R00726 or R00341. No gene is listed for this step.
2. Phosphoenolpyruvate <=> 2-Phospho-D-glycerate. 2-Phospho-D-glycerate <=> Phosphoenolpyruvate + H2O (R00658, EC 4.2.1.11). Catalysed by enolase 1/2/3: eno (HTH_0978).
3. 2-Phospho-D-glycerate <=> 3-Phospho-D-glycerate (R01518, EC 5.4.2.12). Catalysed by 2,3-bisphosphoglycerate-independent phosphoglycerate mutase: HTH_1861.
4. 3-Phospho-D-glycerate <=> 3-Phospho-D-glyceroyl phosphate. Reaction R01512 (pgk), as in step 2 of module M00165.
5. 3-Phospho-D-glyceroyl phosphate <=> D-Glyceraldehyde 3-phosphate. Reaction R01061 (gapA), as in step 3 of module M00165.
6. D-Glyceraldehyde 3-phosphate <=> Glycerone phosphate. Reaction R01015 (timA), as in step 4 of module M00165.
7. Glycerone phosphate + D-Glyceraldehyde 3-phosphate <=> D-Fructose 1,6-bisphosphate. Reaction R01068 (HTH_0340, HTH_0010), as in step 5 of module M00165.
8. D-Fructose 1,6-bisphosphate <=> D-Fructose 6-phosphate. Reaction R00762 (HTH_0340), as in step 6 of module M00165.

Siroheme biosynthesis, glutamyl-tRNA => siroheme (module M00846, partly present)
1. L-Glutamyl-tRNA(Glu) <=> (S)-4-Amino-5-oxopentanoate. Reaction R04109 (hemA), as in step 2 of module M00121.
2. (S)-4-Amino-5-oxopentanoate <=> 5-Aminolevulinate. Reaction R02272 (HTH_0999, HTH_1346), as in step 3 of module M00121.
3. 5-Aminolevulinate <=> Porphobilinogen. Reaction R00036 (hemB), as in step 4 of module M00121.
4. Porphobilinogen <=> Hydroxymethylbilane. Reaction R00084 (hemC), as in step 5 of module M00121.
5. Hydroxymethylbilane <=> Uroporphyrinogen III. Reaction R03165 (hemD2, hemD1), as in step 6 of module M00121.
6. Uroporphyrinogen III <=> Precorrin 2. 2 S-Adenosyl-L-methionine + Uroporphyrinogen III <=> 2 S-Adenosyl-L-homocysteine + Precorrin 2 (R03194, EC 2.1.1.107). Catalysed by uroporphyrin-III C-methyltransferase: nirE (HTH_0145), cobA1 (HTH_0446), cobA2 (HTH_1108).
7. Precorrin 2 <=> Sirohydrochlorin. Precorrin 2 + NAD+ <=> Sirohydrochlorin + NADH + H+ (R03947, EC 1.3.1.76). Catalysed by precorrin-2 dehydrogenase: cysG (HTH_0950).
8. Sirohydrochlorin <=> Siroheme. Reaction R02864. No gene is listed for this step.

De novo pyrimidine biosynthesis, glutamine (+ PRPP) => UMP (module M00051, partly present)
1. L-Glutamine <=> Carbamoyl phosphate. 2 ATP + L-Glutamine + HCO3- + H2O <=> 2 ADP + Orthophosphate + L-Glutamate + Carbamoyl phosphate (R00575, EC 6.3.5.5). Catalysed by carbamoyl-phosphate synthase large subunit: carB1 (HTH_0823), carB2 (HTH_1252); carbamoyl-phosphate synthase small subunit: carA (HTH_1256).
2. Carbamoyl phosphate <=> N-Carbamoyl-L-aspartate. Carbamoyl phosphate + L-Aspartate <=> Orthophosphate + N-Carbamoyl-L-aspartate (R01397, EC 2.1.3.2). Catalysed by aspartate carbamoyltransferase catalytic subunit: HTH_1751.
3. N-Carbamoyl-L-aspartate <=> (S)-Dihydroorotate. (S)-Dihydroorotate + H2O <=> N-Carbamoyl-L-aspartate (R01993, EC 3.5.2.3). Catalysed by dihydroorotase: pyrC (HTH_0663).
4. (S)-Dihydroorotate <=> Orotate. (S)-Dihydroorotate + NAD+ <=> Orotate + H+ + NADH (R01869, EC 1.3.1.14). Catalysed by dihydroorotate dehydrogenase electron transfer subunit: HTH_0368; dihydroorotate dehydrogenase (NAD+) catalytic subunit: pyrD (HTH_0418).
5. Orotate + 5-Phospho-alpha-D-ribose 1-diphosphate <=> Orotidine 5'-phosphate. Orotidine 5'-phosphate + Diphosphate <=> Orotate + 5-Phospho-alpha-D-ribose 1-diphosphate (R01870, EC 2.4.2.10). Catalysed by orotate phosphoribosyltransferase: HTH_0689.
6. Orotidine 5'-phosphate <=> UMP. Orotidine 5'-phosphate <=> UMP + CO2 (R00965, EC 4.1.1.23). Catalysed by orotidine-5'-phosphate decarboxylase: pyrF (HTH_0873).

Thiamine biosynthesis, prokaryotes, AIR (+ DXP/glycine) => TMP/TPP (module M00895, partly present)
1. Sulfur-carrier protein <=> Adenylyl-[sulfur-carrier protein]. Reaction R07459. No gene is listed for this step.
2. Adenylyl-[sulfur-carrier protein] <=> Thiocarboxy-[sulfur-carrier protein]. Reaction R07461. No gene is listed for this step.
3. New starting compound: Glycine <=> Iminoglycine. Glycine + Oxygen <=> Iminoglycine + Hydrogen peroxide (R07463, EC 1.4.3.19). Catalysed by glycine oxidase: HTH_1395.
4. 1-Deoxy-D-xylulose 5-phosphate + Iminoglycine + Thiocarboxy-[sulfur-carrier protein] <=> 2-[(2R,5Z)-2-Carboxy-4-methylthiazol-5(2H)-ylidene]ethyl phosphate. 1-Deoxy-D-xylulose 5-phosphate + Iminoglycine + Thiocarboxy-[sulfur-carrier protein] <=> 2-[(2R,5Z)-2-Carboxy-4-methylthiazol-5(2H)-ylidene]ethyl phosphate + Sulfur-carrier protein + 2 H2O (R10247, EC 2.8.1.10). Catalysed by thiazole synthase: thiG (HTH_1564).
5. 2-[(2R,5Z)-2-Carboxy-4-methylthiazol-5(2H)-ylidene]ethyl phosphate <=> 2-(2-Carboxy-4-methylthiazol-5-yl)ethyl phosphate. Reaction R09977. No gene is listed for this step.
6. New starting compound: Aminoimidazole ribotide <=> 4-Amino-2-methyl-5-(phosphooxymethyl)pyrimidine. Aminoimidazole ribotide + S-Adenosyl-L-methionine <=> 4-Amino-2-methyl-5-(phosphooxymethyl)pyrimidine + 5'-Deoxyadenosine + L-Methionine + Formate + CO (R03472, EC 4.1.99.17). Catalysed by phosphomethylpyrimidine synthase: thiC (HTH_0199).
7. 4-Amino-2-methyl-5-(phosphooxymethyl)pyrimidine <=> 4-Amino-5-hydroxymethyl-2-methylpyrimidine diphosphate. ATP + 4-Amino-2-methyl-5-(phosphooxymethyl)pyrimidine <=> ADP + 4-Amino-5-hydroxymethyl-2-methylpyrimidine diphosphate (R04509, EC 2.7.4.7). Catalysed by hydroxymethylpyrimidine/phosphomethylpyrimidine kinase: HTH_1167.
8. 4-Amino-5-hydroxymethyl-2-methylpyrimidine diphosphate + 2-(2-Carboxy-4-methylthiazol-5-yl)ethyl phosphate <=> Thiamin monophosphate. 4-Amino-5-hydroxymethyl-2-methylpyrimidine diphosphate + 2-(2-Carboxy-4-methylthiazol-5-yl)ethyl phosphate <=> Thiamin monophosphate + Diphosphate + CO2 (R10712, EC 2.5.1.3). Catalysed by thiamine-phosphate pyrophosphorylase: thiE2 (HTH_0795), thiE1 (HTH_0818).
9. Thiamin monophosphate <=> Thiamin diphosphate. ATP + Thiamin monophosphate <=> ADP + Thiamin diphosphate (R00617, EC 2.7.4.16). Catalysed by thiamine-monophosphate kinase: thiL (HTH_1601).

UDP-MurNAc biosynthesis, Fru-6P => UDP-MurNAc (module M00995, partly present)
1. D-Fructose 6-phosphate <=> D-Glucosamine 6-phosphate. L-Glutamine + D-Fructose 6-phosphate <=> L-Glutamate + D-Glucosamine 6-phosphate (R00768, EC 2.6.1.16). Catalysed by glutamine---fructose-6-phosphate transaminase (isomerizing): glmS (HTH_1722).
2. D-Glucosamine 6-phosphate <=> alpha-D-Glucosamine 1-phosphate. Reaction R02060. No gene is listed for this step.
3. alpha-D-Glucosamine 1-phosphate <=> N-Acetyl-alpha-D-glucosamine 1-phosphate. Acetyl-CoA + alpha-D-Glucosamine 1-phosphate <=> CoA + N-Acetyl-alpha-D-glucosamine 1-phosphate (R05332, EC 2.3.1.157). Catalysed by bifunctional UDP-N-acetylglucosamine pyrophosphorylase / glucosamine-1-phosphate N-acetyltransferase: glmU (HTH_1911).
4. N-Acetyl-alpha-D-glucosamine 1-phosphate <=> UDP-N-acetyl-alpha-D-glucosamine. UTP + N-Acetyl-alpha-D-glucosamine 1-phosphate <=> Diphosphate + UDP-N-acetyl-alpha-D-glucosamine (R00416, EC 2.7.7.23). Catalysed by bifunctional UDP-N-acetylglucosamine pyrophosphorylase / glucosamine-1-phosphate N-acetyltransferase: glmU.
5. UDP-N-acetyl-alpha-D-glucosamine <=> UDP-N-acetyl-3-(1-carboxyvinyl)-D-glucosamine. Phosphoenolpyruvate + UDP-N-acetyl-alpha-D-glucosamine <=> UDP-N-acetyl-3-(1-carboxyvinyl)-D-glucosamine + Orthophosphate (R00660, EC 2.5.1.7). Catalysed by UDP-N-acetylglucosamine 1-carboxyvinyltransferase: murA (HTH_0331).
6. UDP-N-acetyl-3-(1-carboxyvinyl)-D-glucosamine <=> UDP-N-acetylmuramate. UDP-N-acetylmuramate + NAD+ <=> UDP-N-acetyl-3-(1-carboxyvinyl)-D-glucosamine + NADH + H+ (R03191, EC 1.3.1.98). Catalysed by UDP-N-acetylmuramate dehydrogenase: murB (HTH_1799). Alternatively: UDP-N-acetylmuramate + NADP+ <=> UDP-N-acetyl-3-(1-carboxyvinyl)-D-glucosamine + NADPH + H+ (R03192, EC 1.3.1.98). Catalysed by UDP-N-acetylmuramate dehydrogenase: murB.

Shikimate pathway, phosphoenolpyruvate + erythrose-4P => chorismate (module M00022, partly present)
1. Phosphoenolpyruvate + D-Erythrose 4-phosphate <=> 2-Dehydro-3-deoxy-D-arabino-heptonate 7-phosphate. Reaction R01826. No gene is listed for this step.
2. 2-Dehydro-3-deoxy-D-arabino-heptonate 7-phosphate <=> 3-Dehydroquinate. Reaction R03083. No gene is listed for this step.
3. 3-Dehydroquinate <=> 3-Dehydroshikimate. 3-Dehydroquinate <=> 3-Dehydroshikimate + H2O (R03084, EC 4.2.1.10). Catalysed by 3-dehydroquinate dehydratase I: aroD (HTH_0192).
4. 3-Dehydroshikimate <=> Shikimate. Shikimate + NADP+ <=> 3-Dehydroshikimate + NADPH + H+ (R02413, EC 1.1.1.25). Catalysed by shikimate dehydrogenase: aroE (HTH_1306).
5. Shikimate <=> Shikimate 3-phosphate. ATP + Shikimate <=> ADP + Shikimate 3-phosphate (R02412, EC 2.7.1.71). Catalysed by shikimate kinase: aroK (HTH_0065).
6. Shikimate 3-phosphate <=> 5-O-(1-Carboxyvinyl)-3-phosphoshikimate. Phosphoenolpyruvate + Shikimate 3-phosphate <=> Orthophosphate + 5-O-(1-Carboxyvinyl)-3-phosphoshikimate (R03460, EC 2.5.1.19). Catalysed by 3-phosphoshikimate 1-carboxyvinyltransferase: aroA (HTH_1731).
7. 5-O-(1-Carboxyvinyl)-3-phosphoshikimate <=> Chorismate. 5-O-(1-Carboxyvinyl)-3-phosphoshikimate <=> Chorismate + Orthophosphate (R01714, EC 4.2.3.5). Catalysed by chorismate synthase: aroC (HTH_0214).

Denitrification, nitrate => nitrogen (module M00529, partly present)
1. Nitrate <=> Nitrite. Reaction R00798 (narG, narH), as in step 1 of module M00531.
2. Nitrite <=> Nitric oxide. Nitric oxide + H2O + Ferricytochrome c <=> Nitrite + Ferrocytochrome c + H+ (R00783, EC 1.7.2.1). Catalysed by nitrite reductase (NO-forming) / hydroxylamine reductase: nirS (HTH_0150). Alternatively: Nitric oxide + H2O + Oxidized azurin <=> Nitrite + Reduced azurin + H+ (R00785, EC 1.7.2.1). Catalysed by nitrite reductase (NO-forming) / hydroxylamine reductase: nirS.
3. Nitric oxide <=> Nitrous oxide. 2 Nitric oxide + 2 Ferrocytochrome c + 2 H+ <=> Nitrous oxide + 2 Ferricytochrome c + H2O (R00294, EC 1.7.2.5). Catalysed by nitric oxide reductase subunit C: norC (HTH_0284); nitric oxide reductase subunit B: norB (HTH_0283).
4. Nitrous oxide <=> Nitrogen. Nitrogen + 2 Ferricytochrome c + H2O <=> Nitrous oxide + 2 Ferrocytochrome c + 2 H+ (R02804, EC 1.7.2.4). Catalysed by nitrous-oxide reductase: nosZ (HTH_0163).

ADP-LDmanHep biosynthesis, sedoheptulose-7P => ADP-LDmanHep (module M00064, partly present)
1. Sedoheptulose 7-phosphate <=> D-glycero-beta-D-manno-Heptose 7-phosphate (R05645, EC 5.3.1.28). Catalysed by D-sedoheptulose 7-phosphate isomerase: gmhA (HTH_0085).
2. D-glycero-beta-D-manno-Heptose 7-phosphate <=> D-glycero-beta-D-manno-Heptose 1,7-bisphosphate. ATP + D-glycero-beta-D-manno-Heptose 7-phosphate <=> ADP + D-glycero-beta-D-manno-Heptose 1,7-bisphosphate (R05646, EC 2.7.1.167). Catalysed by D-glycero-beta-D-manno-heptose-7-phosphate kinase: rfaE (HTH_0439).
3. D-glycero-beta-D-manno-Heptose 1,7-bisphosphate <=> D-glycero-beta-D-manno-Heptose 1-phosphate. Reaction R05647. No gene is listed for this step.
4. D-glycero-beta-D-manno-Heptose 1-phosphate <=> ADP-D-glycero-beta-D-manno-heptose. ATP + D-glycero-beta-D-manno-Heptose 1-phosphate <=> Diphosphate + ADP-D-glycero-beta-D-manno-heptose (R05644, EC 2.7.7.70). Catalysed by D-glycero-beta-D-manno-heptose 1-phosphate adenylyltransferase: HTH_0643.
5. ADP-D-glycero-beta-D-manno-heptose <=> ADP-L-glycero-beta-D-manno-heptose (R05176, EC 5.1.3.20). Catalysed by ADP-L-glycero-D-manno-heptose 6-epimerase: rfaD (HTH_0294).

Menaquinone biosynthesis, modified futalosine pathway (module M00931, partly present)
1. Chorismate <=> 3-[(1-Carboxyvinyl)oxy]benzoate. Chorismate <=> 3-[(1-Carboxyvinyl)oxy]benzoate + H2O (R10666, EC 4.2.1.151). Catalysed by chorismate dehydratase: HTH_1489.
2. 3-[(1-Carboxyvinyl)oxy]benzoate <=> 6-Amino-6-deoxyfutalosine. S-Adenosyl-L-methionine + 3-[(1-Carboxyvinyl)oxy]benzoate + H2O <=> 6-Amino-6-deoxyfutalosine + L-Methionine + HCO3- (R10667, EC 2.5.1.120). Catalysed by aminodeoxyfutalosine synthase: HTH_1238.
3. 6-Amino-6-deoxyfutalosine <=> Dehypoxanthine futalosine. Reaction R10668. No gene is listed for this step.
4. Dehypoxanthine futalosine <=> Cyclic dehypoxanthine futalosine. Dehypoxanthine futalosine + S-Adenosyl-L-methionine <=> Cyclic dehypoxanthine futalosine + 5'-Deoxyadenosine + L-Methionine (R08588, EC 1.21.98.1). Catalysed by cyclic dehypoxanthinyl futalosine synthase: HTH_1860.
5. Cyclic dehypoxanthine futalosine <=> 1,4-Dihydroxy-6-naphthoate. Cyclic dehypoxanthine futalosine <=> 1,4-Dihydroxy-6-naphthoate + Glycerone (R08589, EC 4.1.99.29). Catalysed by 5,8-dihydroxy-2-naphthoate synthase: HTH_1590.

Adenine ribonucleotide degradation, AMP => Urate (module M00958, partly present)
1. AMP <=> IMP. Reaction R00181. No gene is listed for this step.
2. IMP <=> Inosine. IMP + H2O <=> Inosine + Orthophosphate (R01126, EC 3.1.3.5). Catalysed by 5'/3'-nucleotidase: surE (HTH_0785).
3. From the substrate of step 1: AMP <=> Adenosine. AMP + H2O <=> Adenosine + Orthophosphate (R00183, EC 3.1.3.5). Catalysed by 5'/3'-nucleotidase: surE.
4. Adenosine <=> Inosine. Adenosine + H2O <=> Inosine + Ammonia (R01560, EC 3.5.4.4). Catalysed by purine-nucleoside/S-methyl-5'-thioadenosine phosphorylase / adenosine deaminase: HTH_1582.
5. Inosine <=> Hypoxanthine. Inosine + Orthophosphate <=> Hypoxanthine + alpha-D-Ribose 1-phosphate (R01863, EC 2.4.2.1). Catalysed by purine-nucleoside/S-methyl-5'-thioadenosine phosphorylase / adenosine deaminase: HTH_1582.
6. Hypoxanthine <=> Xanthine. Reaction R01768 or R01769. No gene is listed for this step.
7. Xanthine <=> Urate. Reaction R02103 or R02107. No gene is listed for this step.

Tyrosine biosynthesis, chorismate => HPP => tyrosine (module M00025, partly present)
1. Chorismate <=> Prephenate (R01715, EC 5.4.99.5). Catalysed by chorismate mutase / prephenate dehydratase: pheA (HTH_1397).
2. Prephenate <=> 3-(4-Hydroxyphenyl)pyruvate. Prephenate + NAD+ <=> 3-(4-Hydroxyphenyl)pyruvate + CO2 + NADH + H+ (R01728, EC 1.3.1.12). Catalysed by prephenate dehydrogenase: tyrA (HTH_0664).
3. 3-(4-Hydroxyphenyl)pyruvate <=> L-Tyrosine. L-Tyrosine + 2-Oxoglutarate <=> 3-(4-Hydroxyphenyl)pyruvate + L-Glutamate (R00734, EC 2.6.1.1, 2.6.1.9). Catalysed by aspartate aminotransferase: amnT1 (HTH_0008); histidinol-phosphate aminotransferase: hisC.

C10-C20 isoprenoid biosynthesis, bacteria (module M00364, partly present)
1. Dimethylallyl diphosphate + Isopentenyl diphosphate <=> Geranyl diphosphate. Dimethylallyl diphosphate + Isopentenyl diphosphate <=> Diphosphate + Geranyl diphosphate (R01658, EC 2.5.1.1). Catalysed by geranylgeranyl diphosphate synthase, type II: ispA (HTH_1203).
2. Geranyl diphosphate + Isopentenyl diphosphate <=> trans,trans-Farnesyl diphosphate. Geranyl diphosphate + Isopentenyl diphosphate <=> Diphosphate + trans,trans-Farnesyl diphosphate (R02003, EC 2.5.1.10). Catalysed by geranylgeranyl diphosphate synthase, type II: ispA.
3. trans,trans-Farnesyl diphosphate + Isopentenyl diphosphate <=> Geranylgeranyl diphosphate. trans,trans-Farnesyl diphosphate + Isopentenyl diphosphate <=> Diphosphate + Geranylgeranyl diphosphate (R02061, EC 2.5.1.29). Catalysed by geranylgeranyl diphosphate synthase, type II: ispA.

C1-unit interconversion, prokaryotes (module M00140, partly present)
1. Tetrahydrofolate <=> 5,10-Methylenetetrahydrofolate. 5,10-Methylenetetrahydrofolate + Glycine + H2O <=> Tetrahydrofolate + L-Serine (R00945, EC 2.1.2.1). Catalysed by glycine hydroxymethyltransferase: glyA (HTH_1832).
2. 5,10-Methylenetetrahydrofolate <=> 5,10-Methenyltetrahydrofolate. 5,10-Methylenetetrahydrofolate + NADP+ <=> 5,10-Methenyltetrahydrofolate + NADPH (R01220, EC 1.5.1.5). Catalysed by methylenetetrahydrofolate dehydrogenase (NADP+) / methenyltetrahydrofolate cyclohydrolase: folD (HTH_0629).
3. 5,10-Methenyltetrahydrofolate <=> 10-Formyltetrahydrofolate. 5,10-Methenyltetrahydrofolate + H2O <=> 10-Formyltetrahydrofolate + H+ (R01655, EC 3.5.4.9). Catalysed by methylenetetrahydrofolate dehydrogenase (NADP+) / methenyltetrahydrofolate cyclohydrolase: folD.
4. 10-Formyltetrahydrofolate <=> Tetrahydrofolate. Reaction R00943. No gene is listed for this step.

Isoleucine biosynthesis, pyruvate => 2-oxobutanoate (module M00535, partly present)
1. Pyruvate <=> (R)-2-Methylmalate. Reaction R07399. No gene is listed for this step.
2. (R)-2-Methylmalate <=> 2-Methylmaleate. (R)-2-Methylmalate <=> 2-Methylmaleate + H2O (R03896, EC 4.2.1.35). Catalysed by 3-isopropylmalate/(R)-2-methylmalate dehydratase large subunit: leuC; 3-isopropylmalate/(R)-2-methylmalate dehydratase small subunit: leuD.
3. 2-Methylmaleate <=> D-erythro-3-Methylmalate. 2-Methylmaleate + H2O <=> D-erythro-3-Methylmalate (R03898, EC 4.2.1.35). Catalysed by 3-isopropylmalate/(R)-2-methylmalate dehydratase large subunit: leuC; 3-isopropylmalate/(R)-2-methylmalate dehydratase small subunit: leuD.
4. D-erythro-3-Methylmalate <=> 2-Oxobutanoate. 2-Oxobutanoate + CO2 + NADH + H+ <=> D-erythro-3-Methylmalate + NAD+ (R00994, EC 1.1.1.85). Catalysed by 3-isopropylmalate dehydrogenase: leuB.

Glycogen biosynthesis, glucose-1P => glycogen/starch (module M00854, partly present)
1. D-Glucose 1-phosphate <=> UDP-glucose. UTP + D-Glucose 1-phosphate <=> Diphosphate + UDP-glucose (R00289, EC 2.7.7.9). Catalysed by UTP--glucose-1-phosphate uridylyltransferase: galU (HTH_0600).
2. UDP-glucose <=> Amylose. Reaction R00292. No gene is listed for this step.
3. From the substrate of step 1: D-Glucose 1-phosphate <=> ADP-glucose. Reaction R00948. No gene is listed for this step.
4. ADP-glucose <=> Amylose. ADP-glucose + Amylose <=> ADP + Amylose (R02421, EC 2.4.1.21). Catalysed by starch synthase: glgA (HTH_0642).
5. Amylose <=> Starch (R02110, EC 2.4.1.18). Catalysed by 1,4-alpha-glucan branching enzyme: glgB (HTH_0038).

Thiamine salvage pathway, HMP/HET => TMP (module M00899, partly present)
1. 5-(2-Hydroxyethyl)-4-methylthiazole <=> 4-Methyl-5-(2-phosphooxyethyl)thiazole. Reaction R04448. No gene is listed for this step.
2. New starting compound: 4-Amino-5-hydroxymethyl-2-methylpyrimidine <=> 4-Amino-2-methyl-5-(phosphooxymethyl)pyrimidine. ATP + 4-Amino-5-hydroxymethyl-2-methylpyrimidine <=> ADP + 4-Amino-2-methyl-5-(phosphooxymethyl)pyrimidine (R03471, EC 2.7.1.49). Catalysed by hydroxymethylpyrimidine/phosphomethylpyrimidine kinase: HTH_1167.
3. 4-Amino-2-methyl-5-(phosphooxymethyl)pyrimidine <=> 4-Amino-5-hydroxymethyl-2-methylpyrimidine diphosphate. Reaction R04509 (HTH_1167), as in step 7 of module M00895.
4. 4-Amino-5-hydroxymethyl-2-methylpyrimidine diphosphate + 4-Methyl-5-(2-phosphooxyethyl)thiazole <=> Thiamin monophosphate. 4-Amino-5-hydroxymethyl-2-methylpyrimidine diphosphate + 4-Methyl-5-(2-phosphooxyethyl)thiazole <=> Diphosphate + Thiamin monophosphate (R03223, EC 2.5.1.3). Catalysed by thiamine-phosphate pyrophosphorylase: thiE2, thiE1.

CMP-Pse5Ac7Ac biosynthesis, UDP-GlcNAc => CMP-Pse5Ac7Ac (module M01007, partly present)
1. UDP-N-acetyl-alpha-D-glucosamine <=> UDP-2-acetamido-2,6-dideoxy-beta-L-arabino-hexos-4-ulose. UDP-N-acetyl-alpha-D-glucosamine <=> UDP-2-acetamido-2,6-dideoxy-beta-L-arabino-hexos-4-ulose + H2O (R09697, EC 4.2.1.115). Catalysed by UDP-N-acetylglucosamine 4,6-dehydratase: HTH_1539.
2. UDP-2-acetamido-2,6-dideoxy-beta-L-arabino-hexos-4-ulose <=> UDP-4-amino-4,6-dideoxy-N-acetyl-beta-L-altrosamine. Reaction R09825. No gene is listed for this step.
3. UDP-4-amino-4,6-dideoxy-N-acetyl-beta-L-altrosamine <=> UDP-2,4-bis(acetamido)-2,4,6-trideoxy-beta-L-altropyranose. UDP-4-amino-4,6-dideoxy-N-acetyl-beta-L-altrosamine + Acetyl-CoA <=> UDP-2,4-bis(acetamido)-2,4,6-trideoxy-beta-L-altropyranose + CoA (R09842, EC 2.3.1.202). Catalysed by UDP-4-amino-4,6-dideoxy-N-acetyl-beta-L-altrosamine N-acetyltransferase: HTH_1537.
4. UDP-2,4-bis(acetamido)-2,4,6-trideoxy-beta-L-altropyranose <=> 2,4-Bis(acetamido)-2,4,6-trideoxy-beta-L-altropyranose. Reaction R09834. No gene is listed for this step.
5. 2,4-Bis(acetamido)-2,4,6-trideoxy-beta-L-altropyranose <=> Pseudaminic acid. 2,4-Bis(acetamido)-2,4,6-trideoxy-beta-L-altropyranose + Phosphoenolpyruvate + H2O <=> Pseudaminic acid + Orthophosphate (R09841, EC 2.5.1.97). Catalysed by pseudaminic acid synthase: neuB (HTH_1538).
6. Pseudaminic acid <=> CMP-pseudaminic acid. Reaction R09843. No gene is listed for this step.

Serine biosynthesis, glycerate-3P => serine (module M00020, partly present)
1. 3-Phospho-D-glycerate <=> 3-Phosphonooxypyruvate. 3-Phospho-D-glycerate + NAD+ <=> 3-Phosphonooxypyruvate + NADH + H+ (R01513, EC 1.1.1.95). Catalysed by D-3-phosphoglycerate dehydrogenase / 2-oxoglutarate reductase: serA (HTH_1866).
2. 3-Phosphonooxypyruvate <=> O-Phospho-L-serine. Reaction R04173. No gene is listed for this step.
